Ubiquinone and other terpenoid-quinone biosynthesis - Listeria monocytogenes 08-5578 (serotype 1/2a)
KEGG pathway lmn00130
Organism: Listeria monocytogenes 08-5578 (serotype 1/2a) (Prokaryotes > Bacteria > Bacilli > Listeria)
Genes are placed on KEGG's reference pathway by orthology. The organism may not use every step.
Class: Metabolism > Metabolism of cofactors and vitamins

Ubiquinone (UQ), also called coenzyme Q, and plastoquinone (PQ) are electron carriers in oxidative phosphorylation and photosynthesis, respectively. The quinoid nucleus of ubiquinone is derived from the shikimate pathway; 4-hydroxybenzoate is directly formed from chorismate in bacteria, while it can be formed from either chorismate or tyrosine in yeast. The following biosynthesis of terpenoid moiety involves reactions of prenylation, decarboxylation, and three hydroxylations alternating with three methylations. The order of these reactions are somewhat different between bacteria and yeast. Phylloquinone (vitamin K1), menaquinone (vitamin K2), and tocopherol (vitamin E) are fat-soluble vitamins. Phylloquinone is a compound present in all photosynthetic plants serving as a cofactor for photosystem I-mediated electron transport. Menaquinone is an obligatory component of the electron-transfer pathway in bacteria.

## Menaquinone biosynthesis, chorismate (+ polyprenyl-PP) => menaquinol (module M00116, complete in this genome)
(1) Chorismate <=> Isochorismate (R01717, EC 5.4.4.2). Catalysed by menaquinone-specific isochorismate synthase: menF (LM5578_1823).
(2) Isochorismate => 2-Succinyl-5-enolpyruvyl-6-hydroxy-3-cyclohexene-1-carboxylate. Isochorismate + 2-Oxoglutarate <=> 2-Succinyl-5-enolpyruvyl-6-hydroxy-3-cyclohexene-1-carboxylate + CO2 (R08165, EC 2.2.1.9). Catalysed by 2-succinyl-5-enolpyruvyl-6-hydroxy-3-cyclohexene-1-carboxylate synthase: menD (LM5578_1822).
(3) 2-Succinyl-5-enolpyruvyl-6-hydroxy-3-cyclohexene-1-carboxylate => (1R,6R)-6-Hydroxy-2-succinylcyclohexa-2,4-diene-1-carboxylate. 2-Succinyl-5-enolpyruvyl-6-hydroxy-3-cyclohexene-1-carboxylate <=> (1R,6R)-6-Hydroxy-2-succinylcyclohexa-2,4-diene-1-carboxylate + Pyruvate (R08166, EC 4.2.99.20). Catalysed by 2-succinyl-6-hydroxy-2,4-cyclohexadiene-1-carboxylate synthase: LM5578_1821.
(4) (1R,6R)-6-Hydroxy-2-succinylcyclohexa-2,4-diene-1-carboxylate => 2-Succinylbenzoate. 2-Succinylbenzoate + H2O <=> (1R,6R)-6-Hydroxy-2-succinylcyclohexa-2,4-diene-1-carboxylate (R04031, EC 4.2.1.113). Catalysed by o-succinylbenzoate synthase: LM5578_2715.
(5) 2-Succinylbenzoate => 2-Succinylbenzoyl-CoA. ATP + 2-Succinylbenzoate + CoA <=> AMP + Diphosphate + 2-Succinylbenzoyl-CoA (R04030, EC 6.2.1.26). Catalysed by o-succinylbenzoate---CoA ligase: menE (LM5578_1819).
(6) 2-Succinylbenzoyl-CoA <=> 1,4-Dihydroxy-2-naphthoyl-CoA. 2-Succinylbenzoyl-CoA <=> 1,4-Dihydroxy-2-naphthoyl-CoA + H2O (R07263, EC 4.1.3.36). Catalysed by naphthoate synthase: menB (LM5578_1820).
(7) 1,4-Dihydroxy-2-naphthoyl-CoA => 1,4-Dihydroxy-2-naphthoate. 1,4-Dihydroxy-2-naphthoyl-CoA + H2O <=> 1,4-Dihydroxy-2-naphthoate + CoA (R07262, EC 3.1.2.28). Catalysed by 1,4-dihydroxy-2-naphthoyl-CoA hydrolase: LM5578_2584.
(8) 1,4-Dihydroxy-2-naphthoate + all-trans-Polyprenyl diphosphate => Demethylmenaquinol. all-trans-Polyprenyl diphosphate + 1,4-Dihydroxy-2-naphthoate <=> Demethylmenaquinol + Diphosphate + CO2 (R10757, EC 2.5.1.74). Catalysed by 1,4-dihydroxy-2-naphthoate polyprenyltransferase: LM5578_1824.
(9) Demethylmenaquinol => Menaquinol. Demethylmenaquinol + S-Adenosyl-L-methionine <=> Menaquinol + S-Adenosyl-L-homocysteine (R09736, EC 2.1.1.163). Catalysed by demethylmenaquinone methyltransferase / 2-methoxy-6-polyprenyl-1,4-benzoquinol methylase: ubiE (LM5578_2132).

## Further reactions
2-Methoxy-6-all-trans-polyprenyl-1,4-benzoquinol => 5-Methoxy-2-methyl-3-(all-trans-polyprenyl)benzene-1,4-diol. S-Adenosyl-L-methionine + 2-Methoxy-6-all-trans-polyprenyl-1,4-benzoquinol <=> S-Adenosyl-L-homocysteine + 5-Methoxy-2-methyl-3-(all-trans-polyprenyl)benzene-1,4-diol (R09737, EC 2.1.1.201). Catalysed by demethylmenaquinone methyltransferase / 2-methoxy-6-polyprenyl-1,4-benzoquinol methylase: ubiE.
Phylloquinone => Phylloquinol. Phylloquinone + NADH + H+ <=> Phylloquinol + NAD+ (R03816, EC 1.6.5.2). Catalysed by NAD(P)H dehydrogenase (quinone): LM5578_1991; NAD(P)H dehydrogenase (quinone): LM5578_0470.
Menaquinone => Menaquinol. Menaquinone + H+ + NADH <=> Menaquinol + NAD+ (R02964, EC 1.6.5.2). Catalysed by NAD(P)H dehydrogenase (quinone): LM5578_1991; NAD(P)H dehydrogenase (quinone): LM5578_0470.
2-Polyprenyl-6-methoxy-1,4-benzoquinone + S-Adenosyl-L-methionine <=> 2-Polyprenyl-3-methyl-6-methoxy-1,4-benzoquinone + S-Adenosyl-L-homocysteine (R08774). Catalysed by demethylmenaquinone methyltransferase / 2-methoxy-6-polyprenyl-1,4-benzoquinol methylase: ubiE.

## Compounds on the reference map, across all species
L-Tyrosine; 4-Hydroxybenzoate; p-Coumaroyl-CoA; Chorismate; Geranyl diphosphate; Geranylgeranyl diphosphate; Ubiquinol; trans-Cinnamate; Homogentisate; 4-Coumarate; Menaquinone; Isochorismate; 3-(4-Hydroxyphenyl)pyruvate; Phylloquinone; alpha-Tocopherol; gamma-Tocopherol; 2-Succinylbenzoate; 4-Hydroxybenzoyl-CoA; 2-Succinylbenzoyl-CoA; Phylloquinol; 1,4-Dihydroxy-2-naphthoate; (R)-3-(4-Hydroxyphenyl)lactate; 4-(beta-D-Glucosyloxy)benzoate; all-trans-Nonaprenyl diphosphate; Phytyl diphosphate; 2-Polyprenylphenol; (1R,6R)-6-Hydroxy-2-succinylcyclohexa-2,4-diene-1-carboxylate; Menaquinol; all-trans-Polyprenyl diphosphate; 4-Hydroxy-3-polyprenylbenzoate; Vitamin K1 epoxide; Spirodilactone; Geranylhydroquinone; 2-Phytyl-1,4-naphthoquinone; delta-Tocopherol; beta-Tocopherol; alpha-Tocotrienol; beta-Tocotrienol; gamma-Tocotrienol; delta-Tocotrienol; 1,4-Dihydroxy-2-naphthoyl-CoA; 2-Methyl-6-phytylquinol; 2,3-Dimethyl-5-phytylquinol; 2-Succinyl-5-enolpyruvyl-6-hydroxy-3-cyclohexene-1-carboxylate; Plastoquinol-9; Futalosine; Dehypoxanthine futalosine; Cyclic dehypoxanthine futalosine; 1,4-Dihydroxy-6-naphthoate; Shikonin; 2-Polyprenyl-6-hydroxyphenol; 2-Polyprenyl-6-methoxyphenol; 3,4-Dihydroxy-5-polyprenylbenzoate; 3-Methoxy-4-hydroxy-5-polyprenylbenzoate; 2-Methyl-6-solanyl-1,4-benzoquinol; Geranyl-hydroxybenzoate; 3''-Hydroxy-geranylhydroquinone; Deoxyshikonin; Dihydroechinofuran; Dihydroshikonofuran; Demethylmenaquinol; 2-Methoxy-6-all-trans-polyprenyl-1,4-benzoquinol; 5-Methoxy-2-methyl-3-(all-trans-polyprenyl)benzene-1,4-diol; 2,3-Epoxymenaquinone; 6-Geranylgeranyl-2-methylbenzene-1,4-diol; 6-Geranylgeranyl-2,3-dimethylbenzene-1,4-diol; 3-[(1-Carboxyvinyl)oxy]benzoate; 6-Amino-6-deoxyfutalosine; Demethylphylloquinol; 3-Demethylubiquinol; 2-Carboxy-1,4-naphthoquinone

## Modules complete in this genome
Menaquinone biosynthesis, chorismate (+ polyprenyl-PP) => menaquinol (M00116)

## Related pathways
Oxidative phosphorylation; Phenylalanine, tyrosine and tryptophan biosynthesis; Terpenoid backbone biosynthesis
